Methionine and cysteine metabolism in Acinetobacter baumannii AB TG2023
Subsystem of AGORA2 Acinetobacter baumannii AB TG2023, a genome-scale metabolic model of Acinetobacter baumannii AB TG2023, version 2.01. It holds 22 reactions and 25 genes.

- O-Acetyl-L-homoserine + Reduced thioredoxin + thiosulfate(2-) <-> Acetate + H+ + L-homocysteine + Sulfite + Oxidized thioredoxin in the cytosol. O-Acetyl-L-homoserine acetate-lyase (EC 2.5.1.49), encoded by B773_RS0113025 or B773_RS0109090.
- O-Acetyl-L-serine + Reduced thioredoxin + thiosulfate(2-) <-> Acetate + L-cysteine + H+ + Sulfite + Oxidized thioredoxin in the cytosol. cysteine synthase (Thiosulfate) (EC 2.5.1.47), encoded by B773_RS0107080.
- L-cysteine + H2O -> Hydrogen sulfide + Ammonium + Pyruvate in the cytosol. Cysteine Desulfhydrase (EC 4.4.1.1), encoded by B773_RS0116250.
- O-Acetyl-L-homoserine + Hydrogen sulfide -> Acetate + H+ + L-homocysteine in the cytosol. O-acetylhomoserine (thiol)-lyase (EC 2.5.1.49), encoded by 1221276.3.1717.peg or 1221276.3.2496.peg.
- S-Adenosyl-L-homocysteine + H2O <-> Adenosine + L-homocysteine in the cytosol. Adenosylhomocysteinase (EC 3.3.1.1), encoded by B773_RS0106195.
- L-homocysteine + L-serine -> L-cystathionine + H2O in the cytosol. Cystathionine Beta-Synthase (EC 4.2.1.22), encoded by 1221276.3.1321_5.peg or 1221276.3.2307_7.peg.
- L-cystathionine + H2O -> L-homocysteine + Ammonium + Pyruvate in the cytosol. cystathionine b-lyase (EC 4.4.1.8), encoded by 1221276.3.3119_18.peg.
- S-Adenosyl-L-methionine + L-homocysteine -> S-Adenosyl-L-homocysteine + H+ + L-methionine in the cytosol. homocysteine S-methyltransferase (EC 2.1.1.10), encoded by 1221276.3.1428.peg.
- 5 Methyltetrahydropteroyltri L glutamate + S-Adenosyl-L-homocysteine + H+ <-> S-Adenosyl-L-methionine + Tetrahydropteroyltri L glutamate in the cytosol. Methyltransferase (EC 2.1.1.-), encoded by B773_RS0100835.
- S-Adenosyl-L-homocysteine + H2O <-> Adenine + S-Ribosyl-L-homocysteine in the cytosol. S-adenosylhomocysteine nucleosidase reversible (EC 3.2.2.9), encoded by B773_RS0107430 and B773_RS0107430.
- ATP + H2O + L-methionine -> S-Adenosyl-L-methionine + phosphate + Diphosphate in the cytosol. Methionine Adenosyltransferase (EC 2.5.1.6), encoded by B773_RS0108570.
- L-Methionine Sulfoxide + Reduced thioredoxin <-> H2O + L-methionine + Oxidized thioredoxin in the cytosol. L-methionine-S-oxide reductase, reversible (EC 1.8.4.13, 1.8.4.14), encoded by B773_RS0103210.
- L-homocysteine + S-Methyl-L-methionine -> H+ + 2 L-methionine in the cytosol. Homocysteine Methyltransferase (EC 2.1.1.10), encoded by B773_RS0107640.
- 5-Methyltetrahydrofolate + L-homocysteine -> H+ + L-methionine + 5,6,7,8-Tetrahydrofolate in the cytosol. Methionine Synthase (EC 2.1.1.13), encoded by 1221276.3.1477.peg.
- 5 Methyltetrahydropteroyltri L glutamate + L-homocysteine -> L-methionine + Tetrahydropteroyltri L glutamate in the cytosol. 5 methyltetrahydropteroyltriglutamate homocysteine S methyltransferase (EC 2.1.1.14), encoded by 1221276.3.161_18.peg.
- O-Acetyl-L-serine + Hydrogen sulfide -> Acetate + L-cysteine + H+ in the cytosol. cysteine synthase (EC 2.5.1.47), encoded by 1221276.3.1321_5.peg or 1221276.3.2307_7.peg.
- Hydrogen sulfide + O-Succinyl-L-homoserine -> H+ + L-homocysteine + Succinate in the cytosol. O-succinylhomoserine lyase (H2S), irreversible (EC 4.2.99.9), encoded by B773_RS0113025 or B773_RS0109090.
- L-homoserine + Succinyl-CoA -> CoA + O-Succinyl-L-homoserine in the cytosol. homoserine O-succinyltransferase (EC 2.3.1.46), encoded by 1221276.3.1704.peg.
- Phosphoadenosine phosphosulfate + Reduced thioredoxin -> 2 H+ + adenosine 3,5-bismonophosphate(4-) + Sulfite + Oxidized thioredoxin in the cytosol. RE3009C, encoded by B773_RS0106350 and (B773_RS0106350 or B773_RS0118110).
- Acetyl-CoA + L-serine -> O-Acetyl-L-serine + CoA in the cytosol. Serine acetyltransferase (EC 2.3.1.30), encoded by 1221276.3.2860_1.peg or 1221276.3.3494_1.peg.
- 2-keto-4-methylthiobutyrate + L-glutamate -> 2-Oxoglutarate + L-methionine in the cytosol. 2-keto-4-methylthiobutyrate transamination (EC 2.6.1.5, 2.6.1.57), encoded by B773_RS0109740.
- L-serine -> Ammonium + Pyruvate in the cytosol. L-Serine Ammonia-Lyase Ec:4.3.1.17, encoded by B773_RS0116950 and B773_RS0116950.

Genes: B773_RS0100835, B773_RS0106195, B773_RS0107430, 1221276.3.1717.peg, 1221276.3.2496.peg, B773_RS0113025, B773_RS0109090, B773_RS0116250, 1221276.3.1321_5.peg, 1221276.3.2307_7.peg, B773_RS0107080, 1221276.3.3119_18.peg, 1221276.3.1428.peg, B773_RS0107640, 1221276.3.1704.peg, B773_RS0108570, 1221276.3.1477.peg, B773_RS0103210, 1221276.3.161_18.peg, B773_RS0106350, B773_RS0118110, 1221276.3.2860_1.peg, 1221276.3.3494_1.peg, B773_RS0109740, B773_RS0116950